Pentose phosphate pathway - Acinetobacter baumannii AB307-0294
KEGG pathway abb00030
Organism: Acinetobacter baumannii AB307-0294 (Prokaryotes > Bacteria > other Gammaproteobacteria > Acinetobacter)
Genes are placed on KEGG's reference pathway by orthology. The organism may not use every step.
Class: Metabolism > Carbohydrate metabolism

[Pentose phosphate pathway, non-oxidative phase, fructose-6P => ribose-5P (module M00007, complete in this genome)]
(1) D-Fructose 6-phosphate + D-Glyceraldehyde 3-phosphate <=> D-Erythrose 4-phosphate + D-Xylulose 5-phosphate (R01067, EC 2.2.1.1). Catalysed by transketolase: tktA (ABBFA_01933), dxs_2 (ABBFA_02616), tktB (ABBFA_02617).
(2) D-Erythrose 4-phosphate + D-Fructose 6-phosphate <=> Sedoheptulose 7-phosphate + D-Glyceraldehyde 3-phosphate. Sedoheptulose 7-phosphate + D-Glyceraldehyde 3-phosphate <=> D-Erythrose 4-phosphate + D-Fructose 6-phosphate (R08575, EC 2.2.1.2). Catalysed by transaldolase: tal (ABBFA_01389).
(3) Sedoheptulose 7-phosphate + D-Glyceraldehyde 3-phosphate <=> D-Ribose 5-phosphate + D-Xylulose 5-phosphate (R01641, EC 2.2.1.1). Catalysed by transketolase: tktA, dxs_2, tktB.
(4) D-Xylulose 5-phosphate <=> D-Ribulose 5-phosphate. D-Ribulose 5-phosphate <=> D-Xylulose 5-phosphate (R01529, EC 5.1.3.1). Catalysed by ribulose-phosphate 3-epimerase: rpe (ABBFA_02888).
(5) D-Ribulose 5-phosphate <=> D-Ribose 5-phosphate. D-Ribose 5-phosphate <=> D-Ribulose 5-phosphate (R01056, EC 5.3.1.6). Catalysed by ribose 5-phosphate isomerase A: rpiA (ABBFA_01520).

[Pentose phosphate pathway (Pentose phosphate cycle) (module M00004, partly present)]
(1) beta-D-Glucose 6-phosphate => D-Glucono-1,5-lactone 6-phosphate. Reaction R02736 or R10907. No gene is listed for this step.
(2) D-Glucono-1,5-lactone 6-phosphate => 6-Phospho-D-gluconate. D-Glucono-1,5-lactone 6-phosphate + H2O <=> 6-Phospho-D-gluconate (R02035, EC 3.1.1.31). Catalysed by 6-phosphogluconolactonase: pgl (ABBFA_01403).
(3) 6-Phospho-D-gluconate => D-Ribulose 5-phosphate. Reaction R01528 or R10221. No gene is listed for this step.
(4) D-Ribulose 5-phosphate <=> D-Xylulose 5-phosphate. Reaction R01529 (rpe), as in step 4 of module M00007.
(5) From the product of step 3: D-Ribulose 5-phosphate <=> D-Ribose 5-phosphate. Reaction R01056 (rpiA), as in step 5 of module M00007.
(6) D-Ribose 5-phosphate + D-Xylulose 5-phosphate <=> Sedoheptulose 7-phosphate + D-Glyceraldehyde 3-phosphate. Reaction R01641 (tktA, dxs_2, tktB), as in step 3 of module M00007.
(7) Sedoheptulose 7-phosphate + D-Glyceraldehyde 3-phosphate <=> D-Erythrose 4-phosphate + D-Fructose 6-phosphate. Reaction R08575 (tal), as in step 2 of module M00007.
(8) D-Erythrose 4-phosphate + D-Xylulose 5-phosphate <=> D-Fructose 6-phosphate + D-Glyceraldehyde 3-phosphate. Reaction R01067 (tktA, dxs_2, tktB), as in step 1 of module M00007.
(9) D-Fructose 6-phosphate <=> alpha-D-Glucose 6-phosphate. alpha-D-Glucose 6-phosphate <=> D-Fructose 6-phosphate (R13199, EC 5.3.1.9). Catalysed by glucose-6-phosphate isomerase: gpi (ABBFA_03415).
(10) alpha-D-Glucose 6-phosphate <=> beta-D-Glucose 6-phosphate (R02739, EC 5.3.1.9). Catalysed by glucose-6-phosphate isomerase: gpi.

[Entner-Doudoroff pathway, glucose-6P => glyceraldehyde-3P + pyruvate (module M00008, partly present)]
(1) beta-D-Glucose 6-phosphate => D-Glucono-1,5-lactone 6-phosphate. Reaction R02736. No gene is listed for this step.
(2) D-Glucono-1,5-lactone 6-phosphate => 6-Phospho-D-gluconate. Reaction R02035 (pgl), as in step 2 of module M00004.
(3) 6-Phospho-D-gluconate => 2-Dehydro-3-deoxy-6-phospho-D-gluconate. 6-Phospho-D-gluconate <=> 2-Dehydro-3-deoxy-6-phospho-D-gluconate + H2O (R02036, EC 4.2.1.12). Catalysed by phosphogluconate dehydratase: edd (ABBFA_03024).
(4) 2-Dehydro-3-deoxy-6-phospho-D-gluconate <=> D-Glyceraldehyde 3-phosphate + Pyruvate (R05605, EC 4.1.2.14). Catalysed by 2-dehydro-3-deoxyphosphogluconate aldolase / (4S)-4-hydroxy-2-oxoglutarate aldolase: eda (ABBFA_03023).

[Further reactions]
D-Fructose 1,6-bisphosphate <=> D-Glyceraldehyde 3-phosphate. D-Fructose 1,6-bisphosphate <=> Glycerone phosphate + D-Glyceraldehyde 3-phosphate (R01068, EC 4.1.2.13). Catalysed by fructose-bisphosphate aldolase, class II: fbaA (ABBFA_01907).
D-Ribose 5-phosphate <=> 5-Phospho-alpha-D-ribose 1-diphosphate. ATP + D-Ribose 5-phosphate <=> AMP + 5-Phospho-alpha-D-ribose 1-diphosphate (R01049, EC 2.7.6.1). Catalysed by ribose-phosphate pyrophosphokinase: prs2 (ABBFA_01652), prs (ABBFA_02759).
D-Glyceraldehyde 3-phosphate => 3-Phospho-D-glycerate. D-Glyceraldehyde 3-phosphate + NADP+ + H2O <=> 3-Phospho-D-glycerate + NADPH + H+ (R01058, EC 1.2.1.9). Catalysed by glyceraldehyde-3-phosphate dehydrogenase (NADP+): gapN (ABBFA_03020).
D-Fructose 1,6-bisphosphate => D-Fructose 6-phosphate. D-Fructose 1,6-bisphosphate + H2O <=> D-Fructose 6-phosphate + Orthophosphate (R00762, EC 3.1.3.11). Catalysed by fructose-1,6-bisphosphatase I: fbp_1 (ABBFA_00875).
alpha-D-Glucose 6-phosphate <=> beta-D-Fructose 6-phosphate (R02740, EC 5.3.1.9). Catalysed by glucose-6-phosphate isomerase: gpi.
D-Gluconic acid => 6-Phospho-D-gluconate. ATP + D-Gluconic acid <=> ADP + 6-Phospho-D-gluconate (R01737, EC 2.7.1.12). Catalysed by gluconokinase: gntK (ABBFA_03021).
D-Gluconic acid <=> 2-Keto-D-gluconic acid. D-Gluconic acid + NADP+ <=> 2-Keto-D-gluconic acid + NADPH + H+ (R01739, EC 1.1.1.215). Catalysed by glyoxylate/hydroxypyruvate/2-ketogluconate reductase: ghrB (ABBFA_01176).
alpha-D-Ribose 1-phosphate <=> D-Ribose 5-phosphate (R01057, EC 5.4.2.2). Catalysed by phosphomannomutase / phosphoglucomutase: algC_1 (ABBFA_02705).
D-Glucose => D-Glucono-1,5-lactone. D-Glucose + Ubiquinone <=> D-Glucono-1,5-lactone + Ubiquinol (R06620, EC 1.1.5.2). Catalysed by quinoprotein glucose dehydrogenase: gcd (ABBFA_00615), gdhB (ABBFA_01479), gdhB_2 (ABBFA_01619).

[Modules complete in this genome]
PRPP biosynthesis, ribose-5P => PRPP (M00005)
Pentose phosphate pathway, non-oxidative phase, fructose-6P => ribose-5P (M00007)
